Bacillus_anthracis_str._Ames_SEED_model (yw595/SEED): Exchange and demand reactions
Organism: Bacillus anthracis str. Ames
126 reactions.

Boundary reactions, extracellular, both ways: BIOT; L-Methionine S-oxide; Riboflavin; Urea; Uridine; Thiamin; Deoxyinosine; Na+_Na; met-L-ala-L; Sorbitol; L-Isoleucine; HYXN; Thymidine; Maltose; Deoxycytidine; Ca2+; H2O; ala-L-glu-L; D-Glucose; Deoxyuridine; gly-asp-L; Gly-Cys; Fumarate; GLUM; gly-pro-L; L-Lactate; PAN; L-Methionine; Sulfate; MOPS; Succinate; D-Fructose; Cytidine; Thyminose; L-Glutamate; Amylotriose; Acetoacetate; Gly-Phe; D-Ribose; Uracil; ethanesulfonate; Ferrichrome; Sucrose; Ornithine; L-Valine; Gly-Tyr; Phosphate; Nitrite; Glycerol; NH3; 2-Oxoglutarate; Dulcose; XAN; L-Lysine; D-Methionine; L-Alanine; Fe2+; Mn2+; Gly-Met; Mg_Mg; D-Mannose; ala-L-Thr-L; L-Serine; D-Mannitol; Citrate; H+; Taurine; Zn2+; Gly-Leu; Co2+; GABA; Gly-Gln; Deoxyadenosine; L-Leucine; L-Proline; Ala-Leu; butanesulfonate; Nicotinamide ribonucleotide; ARSENOBETAINE; O2; Cu2+; methanesulfonate; Cd2+; D-Lactate; L-Arginine; Butyrate; Molybdate; Hg2+; CO2; Isethionate; Sulfoacetate; L-alanylglycine; K+; Butyro-betaine; L-methionine R-oxide; Ala-His; crotonobetaine; Glycerol-3-phosphate; Spermidine; BET; Fe(III)dicitrate; Cl-; ala-L-asp-L; GLCN; CELB; Adenosine; gly-glu-L; TRHL; Maltohexaose; L-Malate; Deoxyguanosine; Formate; gly-asn-L; N-Acetyl-D-glucosamine; fe3; Putrescine; Nitrate; Inosine; L-Glutamine; Pb; Cys-Gly; N-Acetyl-D-mannosamine; Ala-Gln; L-Cysteate; hexanesulfonate.

Boundary reactions, cytosol, both ways: Biomass.